One subsystem of Carnobacterium_maltaromaticum_S47_bc42_testmultiplegenomes (TheMEMOLab/SalmonMicrobialGenomeAtlas_SMGA), a genome-scale metabolic model of Carnobacterium maltaromaticum: 121 reactions and 253 genes (part 1 of 2).
The model file names no subsystems; reactions are grouped by the subsystem or pathway that their identifiers have in BiGG, VMH, KEGG or MetaCyc, so a group may be only a fragment of its pathway.

- Trehalose [extracellular space] + Phosphoenolpyruvate [cytosol] ⇌ Pyruvate [cytosol] + Alpha,alpha'-Trehalose 6-phosphate [cytosol]. trehalose transport via PEP Pyr PTS, encoded by (Carnobacterium_maltaromaticum_S47_bc42__testmultiplegenomes.RAST.CDS.4242 or Carnobacterium_maltaromaticum_S47_bc42__testmultiplegenomes.RAST.CDS.4241 or Carnobacterium_maltaromaticum_S47_bc42__testmultiplegenomes.RAST.CDS.4240) or (Carnobacterium_maltaromaticum_S47_bc42__testmultiplegenomes.RAST.CDS.4240 or Carnobacterium_maltaromaticum_S47_bc42__testmultiplegenomes.RAST.CDS.4242 or Carnobacterium_maltaromaticum_S47_bc42__testmultiplegenomes.RAST.CDS.4241) or Carnobacterium_maltaromaticum_S47_bc42__testmultiplegenomes.RAST.CDS.2692.
- N-Acetyl-D-glucosamine [extracellular space] + Phosphoenolpyruvate [cytosol] ⇌ Pyruvate [cytosol] + N-Acetyl-D-glucosamine 6-phosphate [cytosol]. N Acetyl D glucosamine transport via PEP Pyr PTS, encoded by Carnobacterium_maltaromaticum_S47_bc42__testmultiplegenomes.RAST.CDS.2692.
- Arbutin [extracellular space] + Phosphoenolpyruvate [cytosol] ⇌ Pyruvate [cytosol] + Arbutin 6-phosphate [cytosol]. arbutin transport via PEP Pyr PTS, encoded by Carnobacterium_maltaromaticum_S47_bc42__testmultiplegenomes.RAST.CDS.2692.
- Cellobiose [extracellular space] + Phosphoenolpyruvate [cytosol] ⇌ Pyruvate [cytosol] + 6-Phospho-beta-D-glucosyl-(1,4)-D-glucose [cytosol]. cellobiose transport via PEP Pyr PTS, encoded by (Carnobacterium_maltaromaticum_S47_bc42__testmultiplegenomes.RAST.CDS.2896 or Carnobacterium_maltaromaticum_S47_bc42__testmultiplegenomes.RAST.CDS.3562 or Carnobacterium_maltaromaticum_S47_bc42__testmultiplegenomes.RAST.CDS.3726 or Carnobacterium_maltaromaticum_S47_bc42__testmultiplegenomes.RAST.CDS.3802 or Carnobacterium_maltaromaticum_S47_bc42__testmultiplegenomes.RAST.CDS.3249 or Carnobacterium_maltaromaticum_S47_bc42__testmultiplegenomes.RAST.CDS.2895 or Carnobacterium_maltaromaticum_S47_bc42__testmultiplegenomes.RAST.CDS.2894 or Carnobacterium_maltaromaticum_S47_bc42__testmultiplegenomes.RAST.CDS.218) or Carnobacterium_maltaromaticum_S47_bc42__testmultiplegenomes.RAST.CDS.3563 or (Carnobacterium_maltaromaticum_S47_bc42__testmultiplegenomes.RAST.CDS.160 or Carnobacterium_maltaromaticum_S47_bc42__testmultiplegenomes.RAST.CDS.3248 or Carnobacterium_maltaromaticum_S47_bc42__testmultiplegenomes.RAST.CDS.865 or Carnobacterium_maltaromaticum_S47_bc42__testmultiplegenomes.RAST.CDS.3801 or Carnobacterium_maltaromaticum_S47_bc42__testmultiplegenomes.RAST.CDS.3560 or Carnobacterium_maltaromaticum_S47_bc42__testmultiplegenomes.RAST.CDS.3725 or Carnobacterium_maltaromaticum_S47_bc42__testmultiplegenomes.RAST.CDS.3402 or Carnobacterium_maltaromaticum_S47_bc42__testmultiplegenomes.RAST.CDS.3561 or Carnobacterium_maltaromaticum_S47_bc42__testmultiplegenomes.RAST.CDS.3416 or Carnobacterium_maltaromaticum_S47_bc42__testmultiplegenomes.RAST.CDS.1539 or Carnobacterium_maltaromaticum_S47_bc42__testmultiplegenomes.RAST.CDS.3717 or Carnobacterium_maltaromaticum_S47_bc42__testmultiplegenomes.RAST.CDS.3899 or Carnobacterium_maltaromaticum_S47_bc42__testmultiplegenomes.RAST.CDS.3800 or Carnobacterium_maltaromaticum_S47_bc42__testmultiplegenomes.RAST.CDS.864 or Carnobacterium_maltaromaticum_S47_bc42__testmultiplegenomes.RAST.CDS.1189 or Carnobacterium_maltaromaticum_S47_bc42__testmultiplegenomes.RAST.CDS.3898 or Carnobacterium_maltaromaticum_S47_bc42__testmultiplegenomes.RAST.CDS.216 or Carnobacterium_maltaromaticum_S47_bc42__testmultiplegenomes.RAST.CDS.3441 or Carnobacterium_maltaromaticum_S47_bc42__testmultiplegenomes.RAST.CDS.771 or Carnobacterium_maltaromaticum_S47_bc42__testmultiplegenomes.RAST.CDS.2897 or Carnobacterium_maltaromaticum_S47_bc42__testmultiplegenomes.RAST.CDS.3415) or (Carnobacterium_maltaromaticum_S47_bc42__testmultiplegenomes.RAST.CDS.776 or Carnobacterium_maltaromaticum_S47_bc42__testmultiplegenomes.RAST.CDS.3165 or Carnobacterium_maltaromaticum_S47_bc42__testmultiplegenomes.RAST.CDS.2893).
- D-Fructose [extracellular space] + Phosphoenolpyruvate [cytosol] ⇌ Pyruvate [cytosol] + D-Fructose 1-phosphate [cytosol]. D fructose transport via PEP Pyr PTS, encoded by (Carnobacterium_maltaromaticum_S47_bc42__testmultiplegenomes.RAST.CDS.2289 or Carnobacterium_maltaromaticum_S47_bc42__testmultiplegenomes.RAST.CDS.2290) or Carnobacterium_maltaromaticum_S47_bc42__testmultiplegenomes.RAST.CDS.2692 or (Carnobacterium_maltaromaticum_S47_bc42__testmultiplegenomes.RAST.CDS.2289 or Carnobacterium_maltaromaticum_S47_bc42__testmultiplegenomes.RAST.CDS.2290) or (Carnobacterium_maltaromaticum_S47_bc42__testmultiplegenomes.RAST.CDS.2289 or Carnobacterium_maltaromaticum_S47_bc42__testmultiplegenomes.RAST.CDS.2290).
- Galactitol [extracellular space] + Phosphoenolpyruvate [cytosol] ⇌ Pyruvate [cytosol] + Galactitol 1-phosphate [cytosol]. Galactitol transport via PEP Pyr PTS, encoded by (Carnobacterium_maltaromaticum_S47_bc42__testmultiplegenomes.RAST.CDS.2692 and Carnobacterium_maltaromaticum_S47_bc42__testmultiplegenomes.RAST.CDS.141) or Carnobacterium_maltaromaticum_S47_bc42__testmultiplegenomes.RAST.CDS.142 or Carnobacterium_maltaromaticum_S47_bc42__testmultiplegenomes.RAST.CDS.143.
- D-Glucosamine [extracellular space] + Phosphoenolpyruvate [cytosol] ⇌ Pyruvate [cytosol] + D-Glucosamine 6-phosphate [cytosol]. D glucosamine transport via PEP Pyr PTS, encoded by Carnobacterium_maltaromaticum_S47_bc42__testmultiplegenomes.RAST.CDS.2692.
- Maltose [extracellular space] + Phosphoenolpyruvate [cytosol] ⇌ Pyruvate [cytosol] + Maltose 6'-phosphate [cytosol]. maltose transport via PEP Pyr PTS, encoded by Carnobacterium_maltaromaticum_S47_bc42__testmultiplegenomes.RAST.CDS.2692 or (Carnobacterium_maltaromaticum_S47_bc42__testmultiplegenomes.RAST.CDS.434 or Carnobacterium_maltaromaticum_S47_bc42__testmultiplegenomes.RAST.CDS.436 or Carnobacterium_maltaromaticum_S47_bc42__testmultiplegenomes.RAST.CDS.435) or (Carnobacterium_maltaromaticum_S47_bc42__testmultiplegenomes.RAST.CDS.869 or Carnobacterium_maltaromaticum_S47_bc42__testmultiplegenomes.RAST.CDS.870 or Carnobacterium_maltaromaticum_S47_bc42__testmultiplegenomes.RAST.CDS.871) or (Carnobacterium_maltaromaticum_S47_bc42__testmultiplegenomes.RAST.CDS.869 or Carnobacterium_maltaromaticum_S47_bc42__testmultiplegenomes.RAST.CDS.870 or Carnobacterium_maltaromaticum_S47_bc42__testmultiplegenomes.RAST.CDS.871) or (Carnobacterium_maltaromaticum_S47_bc42__testmultiplegenomes.RAST.CDS.434 or Carnobacterium_maltaromaticum_S47_bc42__testmultiplegenomes.RAST.CDS.435 or Carnobacterium_maltaromaticum_S47_bc42__testmultiplegenomes.RAST.CDS.436).
- D-Mannose [extracellular space] + Phosphoenolpyruvate [cytosol] ⇌ Pyruvate [cytosol] + D-Mannose 6-phosphate [cytosol]. D mannose transport via PEP Pyr PTS, encoded by (Carnobacterium_maltaromaticum_S47_bc42__testmultiplegenomes.RAST.CDS.4277 or Carnobacterium_maltaromaticum_S47_bc42__testmultiplegenomes.RAST.CDS.135 or Carnobacterium_maltaromaticum_S47_bc42__testmultiplegenomes.RAST.CDS.1174 or Carnobacterium_maltaromaticum_S47_bc42__testmultiplegenomes.RAST.CDS.134) or Carnobacterium_maltaromaticum_S47_bc42__testmultiplegenomes.RAST.CDS.2692 or Carnobacterium_maltaromaticum_S47_bc42__testmultiplegenomes.RAST.CDS.4280 or (Carnobacterium_maltaromaticum_S47_bc42__testmultiplegenomes.RAST.CDS.131 or Carnobacterium_maltaromaticum_S47_bc42__testmultiplegenomes.RAST.CDS.132 or Carnobacterium_maltaromaticum_S47_bc42__testmultiplegenomes.RAST.CDS.1169) or (Carnobacterium_maltaromaticum_S47_bc42__testmultiplegenomes.RAST.CDS.132 or Carnobacterium_maltaromaticum_S47_bc42__testmultiplegenomes.RAST.CDS.131 or Carnobacterium_maltaromaticum_S47_bc42__testmultiplegenomes.RAST.CDS.4279 or Carnobacterium_maltaromaticum_S47_bc42__testmultiplegenomes.RAST.CDS.1172) or (Carnobacterium_maltaromaticum_S47_bc42__testmultiplegenomes.RAST.CDS.1173 or Carnobacterium_maltaromaticum_S47_bc42__testmultiplegenomes.RAST.CDS.4278 or Carnobacterium_maltaromaticum_S47_bc42__testmultiplegenomes.RAST.CDS.133) or Carnobacterium_maltaromaticum_S47_bc42__testmultiplegenomes.RAST.CDS.4356.
- D-Mannitol [extracellular space] + Phosphoenolpyruvate [cytosol] ⇌ Pyruvate [cytosol] + D-Mannitol 1-phosphate [cytosol]. mannitol transport via PEP Pyr PTS, encoded by Carnobacterium_maltaromaticum_S47_bc42__testmultiplegenomes.RAST.CDS.2692 or (Carnobacterium_maltaromaticum_S47_bc42__testmultiplegenomes.RAST.CDS.2098 or Carnobacterium_maltaromaticum_S47_bc42__testmultiplegenomes.RAST.CDS.296 or Carnobacterium_maltaromaticum_S47_bc42__testmultiplegenomes.RAST.CDS.297 or Carnobacterium_maltaromaticum_S47_bc42__testmultiplegenomes.RAST.CDS.2097 or Carnobacterium_maltaromaticum_S47_bc42__testmultiplegenomes.RAST.CDS.2096) or (Carnobacterium_maltaromaticum_S47_bc42__testmultiplegenomes.RAST.CDS.2097 or Carnobacterium_maltaromaticum_S47_bc42__testmultiplegenomes.RAST.CDS.2096 or Carnobacterium_maltaromaticum_S47_bc42__testmultiplegenomes.RAST.CDS.2098 or Carnobacterium_maltaromaticum_S47_bc42__testmultiplegenomes.RAST.CDS.297 or Carnobacterium_maltaromaticum_S47_bc42__testmultiplegenomes.RAST.CDS.296) or Carnobacterium_maltaromaticum_S47_bc42__testmultiplegenomes.RAST.CDS.2094.
- Salicin [extracellular space] + Phosphoenolpyruvate [cytosol] ⇌ Pyruvate [cytosol] + salc6p [cytosol]. salicin transport via PEP Pyr PTS, encoded by Carnobacterium_maltaromaticum_S47_bc42__testmultiplegenomes.RAST.CDS.2692.
- Sucrose [extracellular space] + Phosphoenolpyruvate [cytosol] ⇌ Pyruvate [cytosol] + Sucrose 6-phosphate [cytosol]. sucrose transport via PEP Pyr PTS, encoded by (Carnobacterium_maltaromaticum_S47_bc42__testmultiplegenomes.RAST.CDS.591 or Carnobacterium_maltaromaticum_S47_bc42__testmultiplegenomes.RAST.CDS.590) or (Carnobacterium_maltaromaticum_S47_bc42__testmultiplegenomes.RAST.CDS.590 or Carnobacterium_maltaromaticum_S47_bc42__testmultiplegenomes.RAST.CDS.591) or Carnobacterium_maltaromaticum_S47_bc42__testmultiplegenomes.RAST.CDS.2692.
- N-Acetylmuramate [extracellular space] + Phosphoenolpyruvate [cytosol] ⇌ Pyruvate [cytosol] + N-acetylmuramate 6-phosphate [cytosol]. N acetylmuramate transport via PEP Pyr PTS periplasm, encoded by (Carnobacterium_maltaromaticum_S47_bc42__testmultiplegenomes.RAST.CDS.831 or Carnobacterium_maltaromaticum_S47_bc42__testmultiplegenomes.RAST.CDS.832) or (Carnobacterium_maltaromaticum_S47_bc42__testmultiplegenomes.RAST.CDS.832 or Carnobacterium_maltaromaticum_S47_bc42__testmultiplegenomes.RAST.CDS.831).
- D-Fructose [extracellular space] + Phosphoenolpyruvate [cytosol] ⇌ Pyruvate [cytosol] + D-Fructose 6-phosphate [cytosol]. Fructose transport via PEP Pyr PTS f6p generating periplasm, encoded by Carnobacterium_maltaromaticum_S47_bc42__testmultiplegenomes.RAST.CDS.4356.
- D-Sorbitol [extracellular space] + Phosphoenolpyruvate [cytosol] ⇌ Pyruvate [cytosol] + D-Sorbitol 6-phosphate [cytosol]. D sorbitol transport via PEP Pyr PTS periplasm, encoded by Carnobacterium_maltaromaticum_S47_bc42__testmultiplegenomes.RAST.CDS.2692 or Carnobacterium_maltaromaticum_S47_bc42__testmultiplegenomes.RAST.CDS.910.
- ATP [cytosol] + H2O [cytosol] + Phosphate [extracellular space] → ADP [cytosol] + 2 Phosphate [cytosol] + H+ [cytosol]. phosphate transporting ATPase (EC 3.6.3.27, 3.A.1.7.-, 7.3.2.1), encoded by (Carnobacterium_maltaromaticum_S47_bc42__testmultiplegenomes.RAST.CDS.3063 or Carnobacterium_maltaromaticum_S47_bc42__testmultiplegenomes.RAST.CDS.3061 or Carnobacterium_maltaromaticum_S47_bc42__testmultiplegenomes.RAST.CDS.3062) or Carnobacterium_maltaromaticum_S47_bc42__testmultiplegenomes.RAST.CDS.3060 or (Carnobacterium_maltaromaticum_S47_bc42__testmultiplegenomes.RAST.CDS.3055 or Carnobacterium_maltaromaticum_S47_bc42__testmultiplegenomes.RAST.CDS.3054) or (Carnobacterium_maltaromaticum_S47_bc42__testmultiplegenomes.RAST.CDS.3433 or Carnobacterium_maltaromaticum_S47_bc42__testmultiplegenomes.RAST.CDS.3379 or Carnobacterium_maltaromaticum_S47_bc42__testmultiplegenomes.RAST.CDS.2293 or Carnobacterium_maltaromaticum_S47_bc42__testmultiplegenomes.RAST.CDS.1136 or Carnobacterium_maltaromaticum_S47_bc42__testmultiplegenomes.RAST.CDS.172 or Carnobacterium_maltaromaticum_S47_bc42__testmultiplegenomes.RAST.CDS.174 or Carnobacterium_maltaromaticum_S47_bc42__testmultiplegenomes.RAST.CDS.4069 or Carnobacterium_maltaromaticum_S47_bc42__testmultiplegenomes.RAST.CDS.3654 or Carnobacterium_maltaromaticum_S47_bc42__testmultiplegenomes.RAST.CDS.3446 or Carnobacterium_maltaromaticum_S47_bc42__testmultiplegenomes.RAST.CDS.978 or Carnobacterium_maltaromaticum_S47_bc42__testmultiplegenomes.RAST.CDS.4068 or Carnobacterium_maltaromaticum_S47_bc42__testmultiplegenomes.RAST.CDS.753) or (Carnobacterium_maltaromaticum_S47_bc42__testmultiplegenomes.RAST.CDS.3059 or Carnobacterium_maltaromaticum_S47_bc42__testmultiplegenomes.RAST.CDS.3058).
- ATP [cytosol] + H2O [cytosol] + Protoheme [extracellular space] ⇌ ADP [cytosol] + Phosphate [cytosol] + H+ [cytosol] + Protoheme [cytosol]. Heme transport via ABC system, encoded by unknown gene.
- ATP [cytosol] + H2O [cytosol] + Manganese [extracellular space] → ADP [cytosol] + Phosphate [cytosol] + H+ [cytosol] + Manganese [cytosol]. ABC type manganese permease complex (EC 3.6.3.35, 3.A.1.15.-, 7.2.2.c), encoded by (Carnobacterium_maltaromaticum_S47_bc42__testmultiplegenomes.RAST.CDS.3719 or Carnobacterium_maltaromaticum_S47_bc42__testmultiplegenomes.RAST.CDS.3720) and Carnobacterium_maltaromaticum_S47_bc42__testmultiplegenomes.RAST.CDS.3721 and Carnobacterium_maltaromaticum_S47_bc42__testmultiplegenomes.RAST.CDS.3718.
- ATP [cytosol] + H2O [cytosol] + Zinc [extracellular space] → ADP [cytosol] + Phosphate [cytosol] + H+ [cytosol] + Zinc [cytosol]. zinc transport via ABC system (EC 3.A.1.15.-, 7.2.2.s), encoded by Carnobacterium_maltaromaticum_S47_bc42__testmultiplegenomes.RAST.CDS.701 or (Carnobacterium_maltaromaticum_S47_bc42__testmultiplegenomes.RAST.CDS.484 or Carnobacterium_maltaromaticum_S47_bc42__testmultiplegenomes.RAST.CDS.485) or Carnobacterium_maltaromaticum_S47_bc42__testmultiplegenomes.RAST.CDS.483 or (Carnobacterium_maltaromaticum_S47_bc42__testmultiplegenomes.RAST.CDS.481 or Carnobacterium_maltaromaticum_S47_bc42__testmultiplegenomes.RAST.CDS.482).
- ATP [cytosol] + H2O [cytosol] + L-Glutamine [extracellular space] → ADP [cytosol] + Phosphate [cytosol] + H+ [cytosol] + L-Glutamine [cytosol]. ATP phosphohydrolase polar amino acid importing (EC 3.6.3.21, 7.4.2.1), encoded by (Carnobacterium_maltaromaticum_S47_bc42__testmultiplegenomes.RAST.CDS.671 or Carnobacterium_maltaromaticum_S47_bc42__testmultiplegenomes.RAST.CDS.1202 or Carnobacterium_maltaromaticum_S47_bc42__testmultiplegenomes.RAST.CDS.672) or (Carnobacterium_maltaromaticum_S47_bc42__testmultiplegenomes.RAST.CDS.672 or Carnobacterium_maltaromaticum_S47_bc42__testmultiplegenomes.RAST.CDS.671).
- L-Glutamine [extracellular space] + H+ [extracellular space] ⇌ H+ [cytosol] + L-Glutamine [cytosol]. TRANS RXNBWI 115637cemaizeexpGLN, encoded by unknown gene.
- ATP [cytosol] + H2O [cytosol] + Glycerol 3-phosphate [extracellular space] → ADP [cytosol] + Phosphate [cytosol] + H+ [cytosol] + Glycerol 3-phosphate [cytosol]. ATP phosphohydrolase glycerol 3 phosphate importing (EC 3.6.3.20, 7.6.2.j), encoded by (Carnobacterium_maltaromaticum_S47_bc42__testmultiplegenomes.RAST.CDS.3576 or Carnobacterium_maltaromaticum_S47_bc42__testmultiplegenomes.RAST.CDS.3577) or Carnobacterium_maltaromaticum_S47_bc42__testmultiplegenomes.RAST.CDS.3573 or Carnobacterium_maltaromaticum_S47_bc42__testmultiplegenomes.RAST.CDS.3574 or Carnobacterium_maltaromaticum_S47_bc42__testmultiplegenomes.RAST.CDS.3575.
- ATP [cytosol] + H2O [cytosol] + Choline [extracellular space] → ADP [cytosol] + Phosphate [cytosol] + H+ [cytosol] + Choline [cytosol]. choline transport via ABC system, encoded by (Carnobacterium_maltaromaticum_S47_bc42__testmultiplegenomes.RAST.CDS.3175 or Carnobacterium_maltaromaticum_S47_bc42__testmultiplegenomes.RAST.CDS.3176) or Carnobacterium_maltaromaticum_S47_bc42__testmultiplegenomes.RAST.CDS.1689 or Carnobacterium_maltaromaticum_S47_bc42__testmultiplegenomes.RAST.CDS.1690 or Carnobacterium_maltaromaticum_S47_bc42__testmultiplegenomes.RAST.CDS.1692.
- ATP [cytosol] + H2O [cytosol] + D-Ribose [extracellular space] → ADP [cytosol] + Phosphate [cytosol] + H+ [cytosol] + D-Ribose [cytosol]. monosaccharide transporting ATPase (EC 3.6.3.17), encoded by Carnobacterium_maltaromaticum_S47_bc42__testmultiplegenomes.RAST.CDS.3282 or Carnobacterium_maltaromaticum_S47_bc42__testmultiplegenomes.RAST.CDS.3281 or Carnobacterium_maltaromaticum_S47_bc42__testmultiplegenomes.RAST.CDS.3284 or Carnobacterium_maltaromaticum_S47_bc42__testmultiplegenomes.RAST.CDS.3283.
- ATP [cytosol] + H2O [cytosol] + L-Leucine [extracellular space] → ADP [cytosol] + Phosphate [cytosol] + H+ [cytosol] + L-Leucine [cytosol]. nonpolar amino acid transporting ATPase (EC 3.6.3.22), encoded by (Carnobacterium_maltaromaticum_S47_bc42__testmultiplegenomes.RAST.CDS.991 or Carnobacterium_maltaromaticum_S47_bc42__testmultiplegenomes.RAST.CDS.992) or Carnobacterium_maltaromaticum_S47_bc42__testmultiplegenomes.RAST.CDS.993 or Carnobacterium_maltaromaticum_S47_bc42__testmultiplegenomes.RAST.CDS.987 or (Carnobacterium_maltaromaticum_S47_bc42__testmultiplegenomes.RAST.CDS.989 or Carnobacterium_maltaromaticum_S47_bc42__testmultiplegenomes.RAST.CDS.988 or Carnobacterium_maltaromaticum_S47_bc42__testmultiplegenomes.RAST.CDS.990) or Carnobacterium_maltaromaticum_S47_bc42__testmultiplegenomes.RAST.CDS.994.
- H+ [extracellular space] + L-Leucine [extracellular space] ⇌ H+ [cytosol] + L-Leucine [cytosol]. TRANS RXNBWI 115637cemaizeexpLEU, encoded by unknown gene.
- ATP [cytosol] + H2O [cytosol] + Putrescine [extracellular space] → ADP [cytosol] + Phosphate [cytosol] + H+ [cytosol] + Putrescine [cytosol]. putrescine transport via ABC system (EC 3.6.3.31), encoded by (Carnobacterium_maltaromaticum_S47_bc42__testmultiplegenomes.RAST.CDS.464 or Carnobacterium_maltaromaticum_S47_bc42__testmultiplegenomes.RAST.CDS.4077) or (Carnobacterium_maltaromaticum_S47_bc42__testmultiplegenomes.RAST.CDS.466 or Carnobacterium_maltaromaticum_S47_bc42__testmultiplegenomes.RAST.CDS.4075 or Carnobacterium_maltaromaticum_S47_bc42__testmultiplegenomes.RAST.CDS.465 or Carnobacterium_maltaromaticum_S47_bc42__testmultiplegenomes.RAST.CDS.4074) or (Carnobacterium_maltaromaticum_S47_bc42__testmultiplegenomes.RAST.CDS.4076 or Carnobacterium_maltaromaticum_S47_bc42__testmultiplegenomes.RAST.CDS.461) or (Carnobacterium_maltaromaticum_S47_bc42__testmultiplegenomes.RAST.CDS.463 or Carnobacterium_maltaromaticum_S47_bc42__testmultiplegenomes.RAST.CDS.462 or Carnobacterium_maltaromaticum_S47_bc42__testmultiplegenomes.RAST.CDS.4078).
- H+ [extracellular space] + Putrescine [extracellular space] ⇌ H+ [cytosol] + Putrescine [cytosol]. Transport of putrescine extracellular, encoded by unknown gene.
- ATP [cytosol] + H2O [cytosol] + L-Valine [extracellular space] → ADP [cytosol] + Phosphate [cytosol] + H+ [cytosol] + L-Valine [cytosol]. nonpolar amino acid transporting ATPase (EC 3.6.3.22), encoded by (Carnobacterium_maltaromaticum_S47_bc42__testmultiplegenomes.RAST.CDS.992 or Carnobacterium_maltaromaticum_S47_bc42__testmultiplegenomes.RAST.CDS.991) or Carnobacterium_maltaromaticum_S47_bc42__testmultiplegenomes.RAST.CDS.993 or Carnobacterium_maltaromaticum_S47_bc42__testmultiplegenomes.RAST.CDS.987 or (Carnobacterium_maltaromaticum_S47_bc42__testmultiplegenomes.RAST.CDS.988 or Carnobacterium_maltaromaticum_S47_bc42__testmultiplegenomes.RAST.CDS.990 or Carnobacterium_maltaromaticum_S47_bc42__testmultiplegenomes.RAST.CDS.989) or Carnobacterium_maltaromaticum_S47_bc42__testmultiplegenomes.RAST.CDS.994.
- H+ [extracellular space] + L-Valine [extracellular space] ⇌ H+ [cytosol] + L-Valine [cytosol]. TRANS RXNBWI 115637cemaizeexpVAL, encoded by unknown gene.
- ATP [cytosol] + H2O [cytosol] + Maltose [extracellular space] → ADP [cytosol] + Phosphate [cytosol] + H+ [cytosol] + Maltose [cytosol]. TRANS RXNAVI 26732cebrachyexpCPD 3609 (EC 3.6.3.18, 3.6.3.19, 3.A.1.1.-), encoded by Carnobacterium_maltaromaticum_S47_bc42__testmultiplegenomes.RAST.CDS.2824 or (Carnobacterium_maltaromaticum_S47_bc42__testmultiplegenomes.RAST.CDS.2650 or Carnobacterium_maltaromaticum_S47_bc42__testmultiplegenomes.RAST.CDS.494) or Carnobacterium_maltaromaticum_S47_bc42__testmultiplegenomes.RAST.CDS.2823 or Carnobacterium_maltaromaticum_S47_bc42__testmultiplegenomes.RAST.CDS.2651 or (Carnobacterium_maltaromaticum_S47_bc42__testmultiplegenomes.RAST.CDS.2822 or Carnobacterium_maltaromaticum_S47_bc42__testmultiplegenomes.RAST.CDS.2821).
- ATP [cytosol] + H2O [cytosol] + L-Isoleucine [extracellular space] → ADP [cytosol] + Phosphate [cytosol] + H+ [cytosol] + L-Isoleucine [cytosol]. nonpolar amino acid transporting ATPase (EC 3.6.3.22), encoded by (Carnobacterium_maltaromaticum_S47_bc42__testmultiplegenomes.RAST.CDS.992 or Carnobacterium_maltaromaticum_S47_bc42__testmultiplegenomes.RAST.CDS.991) or Carnobacterium_maltaromaticum_S47_bc42__testmultiplegenomes.RAST.CDS.993 or Carnobacterium_maltaromaticum_S47_bc42__testmultiplegenomes.RAST.CDS.987 or (Carnobacterium_maltaromaticum_S47_bc42__testmultiplegenomes.RAST.CDS.989 or Carnobacterium_maltaromaticum_S47_bc42__testmultiplegenomes.RAST.CDS.988 or Carnobacterium_maltaromaticum_S47_bc42__testmultiplegenomes.RAST.CDS.990) or Carnobacterium_maltaromaticum_S47_bc42__testmultiplegenomes.RAST.CDS.994.
- H+ [extracellular space] + L-Isoleucine [extracellular space] ⇌ H+ [cytosol] + L-Isoleucine [cytosol]. TRANS RXNBWI 115637cemaizeexpILE, encoded by unknown gene.
- ATP [cytosol] + H2O [cytosol] + Glycine betaine [extracellular space] → ADP [cytosol] + Phosphate [cytosol] + H+ [cytosol] + Glycine betaine [cytosol]. Glycine betaine transport via ABC system (EC 3.A.1.12.-), encoded by (Carnobacterium_maltaromaticum_S47_bc42__testmultiplegenomes.RAST.CDS.1657 or Carnobacterium_maltaromaticum_S47_bc42__testmultiplegenomes.RAST.CDS.1197 or Carnobacterium_maltaromaticum_S47_bc42__testmultiplegenomes.RAST.CDS.1198) or ((Carnobacterium_maltaromaticum_S47_bc42__testmultiplegenomes.RAST.CDS.1655 or Carnobacterium_maltaromaticum_S47_bc42__testmultiplegenomes.RAST.CDS.1196 or Carnobacterium_maltaromaticum_S47_bc42__testmultiplegenomes.RAST.CDS.1654) and (Carnobacterium_maltaromaticum_S47_bc42__testmultiplegenomes.RAST.CDS.1656 or Carnobacterium_maltaromaticum_S47_bc42__testmultiplegenomes.RAST.CDS.1196) and (Carnobacterium_maltaromaticum_S47_bc42__testmultiplegenomes.RAST.CDS.1198 or Carnobacterium_maltaromaticum_S47_bc42__testmultiplegenomes.RAST.CDS.1657 or Carnobacterium_maltaromaticum_S47_bc42__testmultiplegenomes.RAST.CDS.1197)).
- ATP [cytosol] + H2O [cytosol] + D-Methionine [extracellular space] → ADP [cytosol] + Phosphate [cytosol] + H+ [cytosol] + D-Methionine [cytosol]. D methionine transport via ABC system (EC 7.4.2.j), encoded by (Carnobacterium_maltaromaticum_S47_bc42__testmultiplegenomes.RAST.CDS.3267 or Carnobacterium_maltaromaticum_S47_bc42__testmultiplegenomes.RAST.CDS.1132 or Carnobacterium_maltaromaticum_S47_bc42__testmultiplegenomes.RAST.CDS.1133) and (Carnobacterium_maltaromaticum_S47_bc42__testmultiplegenomes.RAST.CDS.1134 or Carnobacterium_maltaromaticum_S47_bc42__testmultiplegenomes.RAST.CDS.1135 or Carnobacterium_maltaromaticum_S47_bc42__testmultiplegenomes.RAST.CDS.203 or Carnobacterium_maltaromaticum_S47_bc42__testmultiplegenomes.RAST.CDS.3268 or Carnobacterium_maltaromaticum_S47_bc42__testmultiplegenomes.RAST.CDS.3269).
- ATP [cytosol] + H2O [cytosol] + Choline sulfate [extracellular space] → ADP [cytosol] + Phosphate [cytosol] + H+ [cytosol] + Choline sulfate [cytosol]. Choline ABC transport, encoded by Carnobacterium_maltaromaticum_S47_bc42__testmultiplegenomes.RAST.CDS.1689.
- ATP [cytosol] + H2O [cytosol] + Ferrichrome [extracellular space] → ADP [cytosol] + Phosphate [cytosol] + H+ [cytosol] + Ferrichrome [cytosol]. ferrichrome transport via ABC system, encoded by (Carnobacterium_maltaromaticum_S47_bc42__testmultiplegenomes.RAST.CDS.3532 or Carnobacterium_maltaromaticum_S47_bc42__testmultiplegenomes.RAST.CDS.3531 or Carnobacterium_maltaromaticum_S47_bc42__testmultiplegenomes.RAST.CDS.1958) or (Carnobacterium_maltaromaticum_S47_bc42__testmultiplegenomes.RAST.CDS.1473 and Carnobacterium_maltaromaticum_S47_bc42__testmultiplegenomes.RAST.CDS.1475).
- ATP [cytosol] + H2O [cytosol] + ctbt [extracellular space] → ADP [cytosol] + Phosphate [cytosol] + H+ [cytosol] + ctbt [cytosol]. Crotono betaine ABC transport, encoded by (Carnobacterium_maltaromaticum_S47_bc42__testmultiplegenomes.RAST.CDS.1657 or Carnobacterium_maltaromaticum_S47_bc42__testmultiplegenomes.RAST.CDS.1197 or Carnobacterium_maltaromaticum_S47_bc42__testmultiplegenomes.RAST.CDS.1198) and (Carnobacterium_maltaromaticum_S47_bc42__testmultiplegenomes.RAST.CDS.1654 or Carnobacterium_maltaromaticum_S47_bc42__testmultiplegenomes.RAST.CDS.1196 or Carnobacterium_maltaromaticum_S47_bc42__testmultiplegenomes.RAST.CDS.1655) and (Carnobacterium_maltaromaticum_S47_bc42__testmultiplegenomes.RAST.CDS.1656 or Carnobacterium_maltaromaticum_S47_bc42__testmultiplegenomes.RAST.CDS.1196).
- ATP [cytosol] + H2O [cytosol] + butb [extracellular space] → ADP [cytosol] + Phosphate [cytosol] + H+ [cytosol] + butb [cytosol]. Butyro betaine ABC transport, encoded by (Carnobacterium_maltaromaticum_S47_bc42__testmultiplegenomes.RAST.CDS.1196 or Carnobacterium_maltaromaticum_S47_bc42__testmultiplegenomes.RAST.CDS.1656) and (Carnobacterium_maltaromaticum_S47_bc42__testmultiplegenomes.RAST.CDS.1654 or Carnobacterium_maltaromaticum_S47_bc42__testmultiplegenomes.RAST.CDS.1196 or Carnobacterium_maltaromaticum_S47_bc42__testmultiplegenomes.RAST.CDS.1655) and (Carnobacterium_maltaromaticum_S47_bc42__testmultiplegenomes.RAST.CDS.1197 or Carnobacterium_maltaromaticum_S47_bc42__testmultiplegenomes.RAST.CDS.1657 or Carnobacterium_maltaromaticum_S47_bc42__testmultiplegenomes.RAST.CDS.1198).
- ATP [cytosol] + H2O [cytosol] + Iron (Fe3+) [extracellular space] → ADP [cytosol] + Phosphate [cytosol] + H+ [cytosol] + Iron (Fe3+) [cytosol]. ATP phosphohydrolase ferric ion transporting (EC 3.6.3.30, 7.2.2.e), encoded by unknown gene.
- H+ [extracellular space] + Uracil [extracellular space] ⇌ H+ [cytosol] + Uracil [cytosol]. Uracil permease (EC 2.A.40.-.-), encoded by Carnobacterium_maltaromaticum_S47_bc42__testmultiplegenomes.RAST.CDS.1980 or Carnobacterium_maltaromaticum_S47_bc42__testmultiplegenomes.RAST.CDS.1980.
- H+ [extracellular space] + Hypoxanthine [extracellular space] ⇌ H+ [cytosol] + Hypoxanthine [cytosol]. TRANS RXNBWI 115572cemaizeexpHYPOXANTHINE, encoded by Carnobacterium_maltaromaticum_S47_bc42__testmultiplegenomes.RAST.CDS.1290 or Carnobacterium_maltaromaticum_S47_bc42__testmultiplegenomes.RAST.CDS.3196.
- H+ [extracellular space] + Xanthine [extracellular space] ⇌ H+ [cytosol] + Xanthine [cytosol]. TRANS RXN 206ce (EC 2.A.40.-.-), encoded by Carnobacterium_maltaromaticum_S47_bc42__testmultiplegenomes.RAST.CDS.1011.
- 2 H+ [cytosol] + Sodium [extracellular space] ⇌ 2 H+ [extracellular space] + Sodium [cytosol]. TRANS RXNBWI 115525cemaizeexpNA plus, encoded by (Carnobacterium_maltaromaticum_S47_bc42__testmultiplegenomes.RAST.CDS.2736 or Carnobacterium_maltaromaticum_S47_bc42__testmultiplegenomes.RAST.CDS.2737 or Carnobacterium_maltaromaticum_S47_bc42__testmultiplegenomes.RAST.CDS.3675 or Carnobacterium_maltaromaticum_S47_bc42__testmultiplegenomes.RAST.CDS.459 or Carnobacterium_maltaromaticum_S47_bc42__testmultiplegenomes.RAST.CDS.458 or Carnobacterium_maltaromaticum_S47_bc42__testmultiplegenomes.RAST.CDS.2440) or (Carnobacterium_maltaromaticum_S47_bc42__testmultiplegenomes.RAST.CDS.2736 or Carnobacterium_maltaromaticum_S47_bc42__testmultiplegenomes.RAST.CDS.459 or Carnobacterium_maltaromaticum_S47_bc42__testmultiplegenomes.RAST.CDS.458 or Carnobacterium_maltaromaticum_S47_bc42__testmultiplegenomes.RAST.CDS.2440 or Carnobacterium_maltaromaticum_S47_bc42__testmultiplegenomes.RAST.CDS.2737 or Carnobacterium_maltaromaticum_S47_bc42__testmultiplegenomes.RAST.CDS.3675) or (Carnobacterium_maltaromaticum_S47_bc42__testmultiplegenomes.RAST.CDS.747 or Carnobacterium_maltaromaticum_S47_bc42__testmultiplegenomes.RAST.CDS.749 or Carnobacterium_maltaromaticum_S47_bc42__testmultiplegenomes.RAST.CDS.748) or Carnobacterium_maltaromaticum_S47_bc42__testmultiplegenomes.RAST.CDS.4184 or Carnobacterium_maltaromaticum_S47_bc42__testmultiplegenomes.RAST.CDS.4185 or (Carnobacterium_maltaromaticum_S47_bc42__testmultiplegenomes.RAST.CDS.4183 or Carnobacterium_maltaromaticum_S47_bc42__testmultiplegenomes.RAST.CDS.4182) or (Carnobacterium_maltaromaticum_S47_bc42__testmultiplegenomes.RAST.CDS.761 or Carnobacterium_maltaromaticum_S47_bc42__testmultiplegenomes.RAST.CDS.760) or (Carnobacterium_maltaromaticum_S47_bc42__testmultiplegenomes.RAST.CDS.241 or Carnobacterium_maltaromaticum_S47_bc42__testmultiplegenomes.RAST.CDS.1397) or (Carnobacterium_maltaromaticum_S47_bc42__testmultiplegenomes.RAST.CDS.3175 or Carnobacterium_maltaromaticum_S47_bc42__testmultiplegenomes.RAST.CDS.3176) or Carnobacterium_maltaromaticum_S47_bc42__testmultiplegenomes.RAST.CDS.1690 or Carnobacterium_maltaromaticum_S47_bc42__testmultiplegenomes.RAST.CDS.1692 or Carnobacterium_maltaromaticum_S47_bc42__testmultiplegenomes.RAST.CDS.3698.

Subsystem: Transport